A KEGG organism pathway
Organism: Burkholderia mallei 2002734299 (Prokaryotes > Bacteria > Betaproteobacteria > Burkholderia)
Projected from a reference pathway through KEGG orthologs, so not all of it need apply to this organism.

Reactions:
- Daidzin => Daidzein. Daidzin + H2O <=> Daidzein + beta-D-Glucose (R13051, EC 3.2.1.21). Catalysed by beta-glucosidase: BM45_4025, BM45_4026.
- Genistin => Genistein. Genistin + H2O <=> Genistein + beta-D-Glucose (R13052, EC 3.2.1.21). Catalysed by beta-glucosidase: BM45_4025, BM45_4026.
- Isoquercitrin => Quercetin. Isoquercitrin + H2O <=> Quercetin + beta-D-Glucose (R13065, EC 3.2.1.21). Catalysed by beta-glucosidase: BM45_4025, BM45_4026.
- Naringenin 7-O-beta-D-glucoside => Naringenin. Naringenin 7-O-beta-D-glucoside + H2O <=> Naringenin + beta-D-Glucose (R13081, EC 3.2.1.21). Catalysed by beta-glucosidase: BM45_4025, BM45_4026.

The pathway described above: Degradation of flavonoids - Burkholderia mallei 2002734299
KEGG pathway bmab00946
Class: Metabolism > Biosynthesis of other secondary metabolites

Flavonoids are polyphenolic compounds with the C6-C3-C6 skeleton structure. Natural flavonoids, including their O-glycoside and C-glycoside forms, are synthesized as plant secondary metabolites and thus ubiquitously found in foods of plant origin. Because of the potential health benefits of dietary flavonoids, there has been much interest in characterizing the involvement of gut microbiome and identifying key metabolites and their interactions. For example, equol metabolized from soy products is known to have estrogenic activity.
